One subsystem of M1_S149.asm1 (Gibbons-Lab/2023_cdiff_venturelli), a genome-scale metabolic model of an organism or community that the file does not name: 7 reactions and 9 genes.
The model file names no subsystems; reactions are grouped by the subsystem or pathway that their identifiers have in BiGG, VMH, KEGG or MetaCyc, so a group may be only a fragment of its pathway.

1. ALAS
   Glycine + H+ + Succinyl-CoA <=> 5-Amino-4-oxopentanoate + CO2 + Coenzyme A  (cytosol)

2. CHOLD3
   Choline + Nicotinamide adenine dinucleotide phosphate => Betaine aldehyde + H+ + Nicotinamide adenine dinucleotide phosphate - reduced  (cytosol)
   Genes: M1_S149_k141_171_98 or M1_S149_k141_47_40

3. Betaine-aldehyde dehydrogenase, EC 1.2.1.8
   Betaine aldehyde + H2O + Nicotinamide adenine dinucleotide => Glycine betaine + 2 H+ + Nicotinamide adenine dinucleotide - reduced  (cytosol)

4. Glycine-cleavage complex, EC 1.4.4.2
   Glycine + H+ + Lipoylprotein S2X => S Aminomethyldihydrolipoylprotein CH6NS2X + CO2  (cytosol)
   Genes: M1_S149_k141_135_65 and M1_S149_k141_135_66

5. SERDA
   L-Serine => 2-aminoprop-2-enoate + H2O + H+  (cytosol)
   Genes: M1_S149_k141_24_50

6. APDH
   2-aminoprop-2-enoate + H2O + H+ => Ammonium + Pyruvate  (cytosol)

7. Serine racemase, EC 5.1.1.10, 5.1.1.18
   L-Serine <=> D-Serine  (cytosol)
   Genes: M1_S149_k141_135_95 or M1_S149_k141_165_12 or M1_S149_k141_171_218 or M1_S149_k141_52_51

Subsystem: Glycine, serine and threonine metabolism